Biosynthesis of nucleotide sugars - Listeria monocytogenes CLIP 80459 (serotype 4b)
KEGG pathway lmc01250
Organism: Listeria monocytogenes CLIP 80459 (serotype 4b) (Prokaryotes > Bacteria > Bacilli > Listeria)
Genes are placed on KEGG's reference pathway by orthology. The organism may not use every step.
Class: Pathway map

[UDP-MurNAc biosynthesis, Fru-6P => UDP-MurNAc (module M00995, complete in this genome)]
1. D-Fructose 6-phosphate => D-Glucosamine 6-phosphate. L-Glutamine + D-Fructose 6-phosphate <=> L-Glutamate + D-Glucosamine 6-phosphate (R00768, EC 2.6.1.16). Catalysed by glutamine---fructose-6-phosphate transaminase (isomerizing): Lm4b_00754.
2. D-Glucosamine 6-phosphate => alpha-D-Glucosamine 1-phosphate. alpha-D-Glucosamine 1-phosphate <=> D-Glucosamine 6-phosphate (R02060, EC 5.4.2.10). Catalysed by phosphoglucosamine mutase: Lm4b_02140.
3. alpha-D-Glucosamine 1-phosphate => N-Acetyl-alpha-D-glucosamine 1-phosphate. Acetyl-CoA + alpha-D-Glucosamine 1-phosphate <=> CoA + N-Acetyl-alpha-D-glucosamine 1-phosphate (R05332, EC 2.3.1.157). Catalysed by bifunctional UDP-N-acetylglucosamine pyrophosphorylase / glucosamine-1-phosphate N-acetyltransferase: gcaD (Lm4b_00195).
4. N-Acetyl-alpha-D-glucosamine 1-phosphate => UDP-N-acetyl-alpha-D-glucosamine. UTP + N-Acetyl-alpha-D-glucosamine 1-phosphate <=> Diphosphate + UDP-N-acetyl-alpha-D-glucosamine (R00416, EC 2.7.7.23). Catalysed by bifunctional UDP-N-acetylglucosamine pyrophosphorylase / glucosamine-1-phosphate N-acetyltransferase: gcaD.
5. UDP-N-acetyl-alpha-D-glucosamine => UDP-N-acetyl-3-(1-carboxyvinyl)-D-glucosamine. Phosphoenolpyruvate + UDP-N-acetyl-alpha-D-glucosamine <=> UDP-N-acetyl-3-(1-carboxyvinyl)-D-glucosamine + Orthophosphate (R00660, EC 2.5.1.7). Catalysed by UDP-N-acetylglucosamine 1-carboxyvinyltransferase: murA (Lm4b_02495), murZ (Lm4b_02520).
6. UDP-N-acetyl-3-(1-carboxyvinyl)-D-glucosamine => UDP-N-acetylmuramate. UDP-N-acetylmuramate + NAD+ <=> UDP-N-acetyl-3-(1-carboxyvinyl)-D-glucosamine + NADH + H+ (R03191, EC 1.3.1.98). Catalysed by UDP-N-acetylmuramate dehydrogenase: Lm4b_01429. Alternatively: UDP-N-acetylmuramate + NADP+ <=> UDP-N-acetyl-3-(1-carboxyvinyl)-D-glucosamine + NADPH + H+ (R03192, EC 1.3.1.98). Catalysed by UDP-N-acetylmuramate dehydrogenase: Lm4b_01429.

[UDP-Glc biosynthesis, Glc => UDP-Glc (module M00549, complete in this genome)]
1. alpha-D-Glucose => alpha-D-Glucose 6-phosphate. ATP + alpha-D-Glucose <=> ADP + alpha-D-Glucose 6-phosphate (R01786, EC 2.7.1.2). Catalysed by glucokinase: Lm4b_01347.
2. alpha-D-Glucose 6-phosphate => D-Glucose 1-phosphate. D-Glucose 1-phosphate <=> alpha-D-Glucose 6-phosphate (R00959, EC 5.4.2.2). Catalysed by phosphoglucomutase: Lm4b_02444.
3. D-Glucose 1-phosphate => UDP-glucose. UTP + D-Glucose 1-phosphate <=> Diphosphate + UDP-glucose (R00289, EC 2.7.7.9). Catalysed by UTP--glucose-1-phosphate uridylyltransferase: Lm4b_01098.

[GDP-Man biosynthesis, Fru-6P => GDP-Man (module M01000, partly present)]
1. D-Fructose 6-phosphate <=> D-Mannose 6-phosphate. D-Mannose 6-phosphate <=> D-Fructose 6-phosphate (R00772, EC 5.3.1.8). Catalysed by mannose-6-phosphate isomerase: Lm4b_02132.
2. D-Mannose 6-phosphate <=> D-Mannose 1-phosphate (R01818, EC 5.4.2.8). Catalysed by phosphomannomutase: Lm4b_00881.
3. D-Mannose 1-phosphate => GDP-mannose. Reaction R00885. No gene is listed for this step.

[Further reactions]
  UDP-N-acetyl-alpha-D-glucosamine <=> UDP-N-acetyl-D-mannosamine (R00420, EC 5.1.3.14). Catalysed by UDP-N-acetylglucosamine 2-epimerase (non-hydrolysing): Lm4b_02506.
  UDP-glucose <=> UDP-alpha-D-galactose (R00291, EC 5.1.3.2). Catalysed by UDP-glucose 4-epimerase: galE (Lm4b_02446).
  alpha-D-Glucose 6-phosphate <=> D-Fructose 6-phosphate (R13199, EC 5.3.1.9). Catalysed by glucose-6-phosphate isomerase: pgi (Lm4b_02337).
  D-Fructose => D-Fructose 6-phosphate. ATP + D-Fructose <=> ADP + D-Fructose 6-phosphate (R00760, EC 2.7.1.4). Catalysed by fructokinase: Lm4b_00828.

[Modules complete in this genome]
  UDP-Glc biosynthesis, Glc => UDP-Glc (M00549)
  UDP-GlcNAc biosynthesis, prokaryotes, Fru-6P => UDP-GlcNAc (M00909)
  UDP-MurNAc biosynthesis, Fru-6P => UDP-MurNAc (M00995)
